HOT1A3_3OrMore_gapfill_model_SEED_model (wosnat/HOT1A3-model): Drug metabolism - other enzymes
Organism: an organism or community that the file does not name
8 reactions and 6 genes.
The model file names no subsystems; reactions are grouped by the subsystem or pathway that their identifiers have in BiGG, VMH, KEGG or MetaCyc, so a group may be only a fragment of its pathway.

- S-Adenosyl-L-methionine + 6-Thioinosine 5'-monophosphate <-> S-Adenosyl-homocysteine + H+ + 6-Methylthioinosine-5'-monophosphate in the cytosol_0. S adenosyl L methionine 6 thioinosine 5 monophosphate S methyltransferase (EC 2.1.1.67), encoded by ACZ81_RS06970.
- S-Adenosyl-L-methionine + Thiopurine <-> S-Adenosyl-homocysteine + H+ + Thiopurine S-methylether in the cytosol_0. S-Adenosyl-L-methionine:thiopurine S-methyltransferase (EC 2.1.1.67), encoded by ACZ81_RS06970.
- S-Adenosyl-L-methionine + 6-Thioguanosine monophosphate <-> S-Adenosyl-homocysteine + H+ + 6-Methylthioguanosine monophosphate in the cytosol_0. S adenosyl L methionine 6 thioguanosine monophosphate S methyltransferase (EC 2.1.1.67), encoded by ACZ81_RS06970.
- ATP + 5-Fluorouridine -> ADP + 5-Fluorouridine monophosphate in the cytosol_0. ATP:5-fluorouridine 5'-phosphotransferase (EC 2.7.1.48), encoded by ACZ81_RS16760.
- H2O + NAD + 6-Thioinosine 5'-monophosphate <-> NADH + H+ + 6-Thioxanthine 5'-monophosphate in the cytosol_0. 6-thioinosine 5'-monophosphate:NAD+ oxidoreductase (EC 1.1.1.205), encoded by ACZ81_RS13430.
- H2O + ATP + L-Glutamine + 6-Thioxanthine 5'-monophosphate -> PPi + AMP + L-Glutamate + 3 H+ + 6-Thioguanosine monophosphate in the cytosol_0. 6 thioxanthine 5 monophosphate L glutamine amido ligase AMP forming (EC 6.3.5.2), encoded by ACZ81_RS13425.
- ATP + Floxuridine -> ADP + 5-Fluorodeoxyuridine monophosphate in the cytosol_0. ATP:5-fluorodeoxyuridine 5'-phosphotransferase (EC 2.7.1.21), encoded by ACZ81_RS13960.
- H2O + H+ + 5'-Deoxy-5-fluorocytidine <-> NH3 + Doxifluridine in the cytosol_0. 5'-deoxy-5-fluorocytidine aminohydrolase (EC 3.5.4.5), encoded by ACZ81_RS09645.

Genes: ACZ81_RS06970, ACZ81_RS13425, ACZ81_RS16760, ACZ81_RS13430, ACZ81_RS13960, ACZ81_RS09645